Gut microbiome atlas model msp_0639: Fatty Acid Degradation
Organism: Faecalibacterium prausnitzii 6 (metagenomic species pangenome msp_0639)
5 reactions.
The model file names no subsystems; reactions are grouped by the subsystem or pathway that their identifiers have in BiGG, VMH, KEGG or MetaCyc, so a group may be only a fragment of its pathway.

1. Acetyl-CoA:acetyl-CoA C-acetyltransferase, EC 2.3.1.16, 2.3.1.9
   CoA + Acetoacetyl-CoA → 2 Acetyl-CoA  (cytosol)

2. (S)-3-Hydroxybutanoyl-CoA hydro-lyase, EC 4.2.1.17
   (S)-3-Hydroxybutyryl-CoA ⇌ H2O + Crotonyl-CoA  (cytosol)

3. Butanoyl-CoA:oxygen 2-oxidoreductase, EC 1.3.3.6, 1.3.99.2, 1.3.99.3, 1.3.99.-
   Crotonyl-CoA + FADH2 → FAD + Butyryl-CoA  (cytosol)

4. Hexanoyl-CoA:(acceptor) 2,3-oxidoreductase, EC 1.3.3.6, 1.3.99.2, 1.3.99.3, 1.3.99.13, 1.3.99.-
   FADH2 + (2E)-Hexenoyl-CoA → FAD + Hexanoyl-CoA  (cytosol)

5. Rubredoxin:NAD+ oxidoreductase, EC 1.18.1.1, 1.18.1.4
   NAD + Reduced rubredoxin ⇌ NADH + H+ + Oxidized rubredoxin  (cytosol)